One subsystem of AGORA2 Campylobacter jejuni subsp jejuni LMG 23211, a genome-scale metabolic model of Campylobacter jejuni subsp jejuni LMG 23211, version 2.01: 3 reactions and 9 genes.

1. 2-dehydro-3-deoxy-6-phosphogalactonate aldolase, EC 4.1.2.21
   2-Dehydro-3-deoxy-D-galactonate 6-phosphate <-> Glyceraldehyde 3-phosphate + Pyruvate  (cytosol)
   Genes: WP_002937002.1 or WP_002938150.1 or WP_002779270.1 or CJE96_RS05920

2. UTP-Glucose-1-Phosphate Uridylyltransferase, EC 2.7.7.9
   D-Glucose 1-phosphate + H+ + UTP <-> Diphosphate + UDPglucose  (cytosol)
   Genes: WP_002871129.1 or CJE96_RS06485

3. UDPglucose 4-Epimerase, EC 5.1.3.2
   UDPglucose <-> UDP-D-galactose(2-)  (cytosol)
   Genes: CJE96_RS04895 or CJE96_RS00150 or WP_002937347.1

Genes: WP_002937002.1, WP_002938150.1, WP_002779270.1, CJE96_RS05920, WP_002871129.1, CJE96_RS06485, CJE96_RS04895, CJE96_RS00150, WP_002937347.1

Subsystem: Galactose metabolism